coenzyme A biosynthesis I (prokaryotic) in an organism or community that the file does not name
Subsystem of bsubtilis (hollowjellyfish0405/GEM-Analysis-gapseq-AlphaGEM-Zebrafish), a genome-scale metabolic model of an organism or community that the file does not name. It holds 5 reactions and 3 genes.

reaction | equation | compartment | EC | gene rule | PMID
(R)-4'-Phosphopantothenate:L-cysteine ligase | CTP + L-Cysteine + 4-phosphopantothenate => PPi + 2 H+ + CMP + (R)-4'-Phosphopantothenoyl-L-cysteine | cytosol | 6.3.2.5 | sp_O35033_O35033 | -
N-[(R)-4'-Phosphopantothenoyl]-L-cysteine carboxy-lyase | H+ + (R)-4'-Phosphopantothenoyl-L-cysteine => CO2 + Phosphopantetheine | cytosol | 4.1.1.36 | sp_O35033_O35033 | -
ATP:pantetheine-4'-phosphate adenylyltransferase | ATP + Phosphopantetheine <=> PPi + Dephospho-CoA | cytosol | 2.7.7.3 | sp_O34797_O34797 | -
ATP:dephospho-CoA 3'-phosphotransferase | ATP + Dephospho-CoA => H+ + ADP + CoA | cytosol | 2.7.1.24 | sp_O34932_O34932 | -
(R)-4'-Phosphopantothenate:L-cysteine ligase | ATP + L-Cysteine + 4-phosphopantothenate => PPi + 2 H+ + AMP + (R)-4'-Phosphopantothenoyl-L-cysteine | cytosol | 6.3.2.5 | sp_O35033_O35033 | -

Genes: sp_O34932_O34932, sp_O34797_O34797, sp_O35033_O35033